Purine metabolism in Leuconostoc citreum KM20
Subsystem of KBase model GCF_000026405.1, a genome-scale metabolic model of Leuconostoc citreum KM20. It holds 48 reactions and 36 genes.
The model file names no subsystems; reactions are grouped by the subsystem or pathway that their identifiers have in BiGG, VMH, KEGG or MetaCyc, so a group may be only a fragment of its pathway.

reaction | equation | compartment | EC | gene rule | PMID
rxn00097_c0: ATP:AMP phosphotransferase | ATP + AMP + H+ <-> 2 ADP | cytosol | 2.7.4.3 | LCK_RS08060 | -
rxn02938_c0: 1-(5-Phospho-D-ribosyl)-5-amino-4-imidazolecarboxylate carboxy-lyase | H+ + 5'-Phosphoribosyl-4-carboxy-5-aminoimidazole -> CO2 + AIR | cytosol | 4.1.1.21 | (LCK_RS03135 and LCK_RS03130) or LCK_RS03135 or LCK_RS03130 | -
rxn02937_c0: 2-(Formamido)-N1-(5-phosphoribosyl)acetamidine cyclo-ligase (ADP-forming) | ATP + 5'-Phosphoribosylformylglycinamidine <-> ADP + Phosphate + H+ + AIR | cytosol | 6.3.3.1 | LCK_RS03165 | -
rxn05234_c0: 2'-Deoxyguanosine 5'-triphosphate:oxydized-thioredoxin 2'-oxidoreductase | GTP + trdrd -> H2O + dGTP + trdox | cytosol | 1.17.4.2 | LCK_RS06810 | -
rxn01353_c0: ATP:dGDP phosphotransferase | ATP + dGDP <-> ADP + dGTP | cytosol | 2.7.4.6 | LCK_RS06630 | -
rxn04457_c0: rxn04457 | 5-Hydroxy-2-oxo-4-ureido-2,5-dihydro-1H-imidazole-5-carboxylate -> CO2 + (R)-Allantoin | cytosol | - | - | -
rxn00790_c0: 5-phosphoribosylamine:diphosphate phospho-alpha-D-ribosyltransferase (glutamate-amidating) | H2O + L-Glutamine + PRPP -> PPi + L-Glutamate + H+ + 5-Phosphoribosylamine | cytosol | 2.4.2.14 | LCK_RS03160 | -
rxn02895_c0: 5-Phospho-D-ribosylamine:glycine ligase (ADP-forming) | ATP + Glycine + 5-Phosphoribosylamine -> ADP + Phosphate + H+ + GAR | cytosol | 6.3.4.13 | LCK_RS03185 | -
rxn03004_c0: 10-Formyltetrahydrofolate:5'-phosphoribosylglycinamide formyltransferase | 10-Formyltetrahydrofolate + GAR <-> H+ + Tetrahydrofolate + N-Formyl-GAR | cytosol | 2.1.2.2 | LCK_RS03170 | -
rxn03137_c0: 10-Formyltetrahydrofolate:5'-phosphoribosyl-5-amino-4-imidazolecarboxamide formyltransferase | 10-Formyltetrahydrofolate + AICAR <-> Tetrahydrofolate + FAICAR | cytosol | 2.1.2.3 | LCK_RS03175 | -
rxn00832_c0: IMP 1,2-hydrolase (decyclizing) | H2O + IMP <-> FAICAR | cytosol | 2.1.2.3, 3.5.4.10 | LCK_RS03175 | -
rxn03084_c0: 5'-Phosphoribosylformylglycinamide:L-glutamine amido-ligase (ADP-forming) | H2O + ATP + L-Glutamine + N-Formyl-GAR -> ADP + Phosphate + L-Glutamate + H+ + 5'-Phosphoribosylformylglycinamidine | cytosol | 6.3.5.3 | LCK_RS03150 and LCK_RS03145 and LCK_RS03155 | -
rxn00237_c0: ATP:GDP phosphotransferase | ATP + GDP <-> ADP + GTP | cytosol | 2.7.4.6 | LCK_RS06630 | -
rxn00132_c0: Adenosine 5'-monophosphate phosphohydrolase | H2O + AMP -> Phosphate + Adenosine | cytosol | 3.1.3.5 | LCK_RS00260 | -
rxn00927_c0: Adenosine ribohydrolase | H2O + Adenosine <-> D-Ribose + Adenine | cytosol | 3.2.2.1, 3.2.2.7, 3.2.2.8 | LCK_RS01330 and LCK_RS01530 | -
rxn01545_c0: Xanthosine ribohydrolase | H2O + Xanthosine <-> D-Ribose + XAN | cytosol | 3.2.2.1, 3.2.2.8 | LCK_RS01330 and LCK_RS01530 | -
rxn01299_c0: Inosine ribohydrolase | H2O + Inosine <-> D-Ribose + HYXN | cytosol | 3.2.2.1, 3.2.2.2, 3.2.2.8 | LCK_RS01330 and LCK_RS01530 | -
rxn01226_c0: Guanosine ribohydrolase | H2O + Guanosine <-> D-Ribose + Guanine | cytosol | 3.2.2.1, 3.2.2.8 | LCK_RS01330 and LCK_RS01530 | -
rxn00915_c0: GMP:diphosphate 5-phospho-alpha-D-ribosyltransferase | PRPP + Guanine -> PPi + H+ + GMP | cytosol | 2.4.2.22, 2.4.2.7, 2.4.2.8 | LCK_RS03210 and LCK_RS07285 | -
rxn00913_c0: Guanosine 5'-monophosphate phosphohydrolase | H2O + GMP -> Phosphate + Guanosine | cytosol | 3.1.3.5 | LCK_RS00260 | -
rxn00239_c0: ATP:GMP phosphotransferase | ATP + H+ + GMP <-> ADP + GDP | cytosol | 2.7.4.8 | LCK_RS02170 and LCK_RS01130 | -
rxn00836_c0: IMP:diphosphate phospho-D-ribosyltransferase | PRPP + HYXN -> PPi + H+ + IMP | cytosol | 2.4.2.8 | LCK_RS03210 and LCK_RS07285 | -
rxn00838_c0: IMP:L-aspartate ligase (GDP-forming) | GTP + L-Aspartate + IMP -> Phosphate + GDP + 2 H+ + Adenylosuccinate | cytosol | 6.3.4.4 | LCK_RS06530 | -
rxn00800_c0: N6-(1,2-dicarboxyethyl)AMP AMP-lyase (fumarate-forming) | Adenylosuccinate <-> AMP + Fumarate | cytosol | 4.3.2.2 | LCK_RS03205 | -
rxn03136_c0: 1-(5'-Phosphoribosyl)-5-amino-4-(N-succinocarboxamide)-imidazole AMP-lyase | SAICAR <-> H+ + Fumarate + AICAR | cytosol | 4.3.2.2 | LCK_RS03205 | -
rxn00831_c0: Inosine 5'-monophosphate phosphohydrolase | H2O + IMP -> Phosphate + Inosine | cytosol | 3.1.3.5, 3.1.3.99 | LCK_RS00260 | -
rxn00834_c0: IMP:NAD+ oxidoreductase | H2O + NAD + IMP <-> NADH + H+ + XMP | cytosol | 1.1.1.205 | LCK_RS03055 | -
rxn01961_c0: Xanthosine 5'-phosphate phosphohydrolase | H2O + XMP -> Phosphate + Xanthosine | cytosol | 3.1.3.5 | LCK_RS00260 | -
rxn00916_c0: Xanthosine-5'-phosphate:ammonia ligase (AMP-forming) | ATP + NH3 + XMP -> PPi + AMP + 3 H+ + GMP | cytosol | 6.3.4.1, 6.3.5.2 | - | -
rxn01544_c0: XMP:pyrophosphate phosphoribosyltransferase | PRPP + XAN -> PPi + H+ + XMP | cytosol | 2.4.2.22, 2.4.2.8 | (LCK_RS07285 and LCK_RS03210) or LCK_RS08905 | -
rxn00926_c0: Adenine aminohydrolase | H2O + H+ + Adenine -> NH3 + HYXN | cytosol | 3.5.4.2 | LCK_RS03255 | -
rxn00139_c0: AMP:diphosphate phospho-D-ribosyltransferase | PRPP + Adenine -> PPi + AMP + H+ | cytosol | 2.4.2.7, 2.4.2.8 | LCK_RS06020 | -
rxn03147_c0: 1-(5-Phosphoribosyl)-5-amino-4-carboxyimidazole:L-aspartate ligase (ADP-forming) | ATP + L-Aspartate + 5'-Phosphoribosyl-4-carboxy-5-aminoimidazole -> ADP + Phosphate + H+ + SAICAR | cytosol | 6.3.2.6 | LCK_RS03140 | -
rxn00515_c0: ATP:IDP phosphotransferase | ATP + IDP <-> ADP + ITP | cytosol | 2.7.4.6 | LCK_RS06630 | -
rxn00775_c0: ADPribose ribophosphohydrolase | H2O + ADPribose -> AMP + 2 H+ + ribose-5-phosphate | cytosol | 3.6.1.-, 3.6.1.13, 3.6.1.21 | LCK_RS05800 | -
rxn05231_c0: 2'-Deoxyadenosine 5'-diphosphate:oxidized-thioredoxin 2'-oxidoreductase | ADP + trdrd -> H2O + dADP + trdox | cytosol | 1.17.4.1 | LCK_RS07965 and LCK_RS07955 and LCK_RS07960 | -
rxn01127_c0: ATP:dAMP phosphotransferase | ATP + H+ + dAMP <-> ADP + dADP | cytosol | 2.7.4.11, 2.7.4.3 | LCK_RS08060 | -
rxn00839_c0: ATP:dADP phosphotransferase | ATP + dADP <-> ADP + dATP | cytosol | 2.7.4.6 | LCK_RS06630 | -
rxn00303_c0: ATP:GTP 3'-diphosphotransferase | ATP + GTP <-> AMP + 2 H+ + Guanosine 5'-triphosphate,3'-diphosphate | cytosol | 2.7.6.5 | LCK_RS05680 or LCK_RS06005 | -
rxn02521_c0: 2',3'-Cyclic AMP 3'-nucleotidohydrolase | H2O + 2',3'-Cyclic AMP -> H+ + 3'-AMP | cytosol | 3.1.4.16 | LCK_RS08390 | -
rxn03483_c0: 2',3'-Cyclic GMP 3'-nucleotidohydrolase | H2O + 2',3'-Cyclic GMP -> H+ + Gp | cytosol | 3.1.4.16 | LCK_RS08390 | -
rxn05233_c0: 2'-Deoxyguanosine 5'-diphosphate:oxidized-thioredoxin 2'-oxidoreductase | GDP + trdrd -> H2O + dGDP + trdox | cytosol | 1.17.4.1 | LCK_RS07965 and LCK_RS07955 and LCK_RS07960 | -
rxn01509_c0: ATP:(d)GMP phosphotransferase | ATP + H+ + dGMP <-> ADP + dGDP | cytosol | 2.7.4.12, 2.7.4.8 | LCK_RS02170 and LCK_RS01130 | -
rxn05232_c0: 2'-Deoxyadenosine 5'-triphosphate:oxydized-thioredoxin 2'-oxidoreductase | ATP + trdrd -> H2O + dATP + trdox | cytosol | 1.17.4.2 | LCK_RS06810 | -
rxn01445_c0: 2'-Deoxyguanosine 5'-monophosphate phosphohydrolase | H2O + dGMP -> Phosphate + Deoxyguanosine | cytosol | 3.1.3.5 | LCK_RS00260 | -
rxn01444_c0: ATP:deoxyguanosine 5'-phosphotransferase | ATP + Deoxyguanosine <-> ADP + H+ + dGMP | cytosol | 2.7.1.113 | LCK_RS07690 and LCK_RS06270 | -
rxn01508_c0: ATP:deoxyadenosine 5'-phosphotransferase | ATP + Deoxyadenosine <-> ADP + H+ + dAMP | cytosol | 2.7.1.76 | LCK_RS07690 and LCK_RS06270 | -
rxn01507_c0: 2'-Deoxyadenosine 5'-monophosphate phosphohydrolase | H2O + dAMP -> Phosphate + Deoxyadenosine | cytosol | 3.1.3.5 | LCK_RS00260 | -

Genes: LCK_RS03210, LCK_RS07285, LCK_RS03205, LCK_RS08060, LCK_RS03255, LCK_RS00260, LCK_RS03135, LCK_RS03130, LCK_RS06810, LCK_RS07690, LCK_RS06270, LCK_RS01330, LCK_RS01530, LCK_RS06020, LCK_RS03160, LCK_RS06630, LCK_RS06530, LCK_RS02170, LCK_RS01130, LCK_RS03140, LCK_RS08905, LCK_RS03175, LCK_RS05800, LCK_RS03185, LCK_RS07965, LCK_RS07955, LCK_RS07960, LCK_RS05680, LCK_RS06005, LCK_RS03165, LCK_RS08390, LCK_RS03055, LCK_RS03150, LCK_RS03145, LCK_RS03155, LCK_RS03170